Fatty Acid Degradation in an organism or community that the file does not name
Subsystem of SRR9275142.asm1 (Gibbons-Lab/2021_microbiome_course_data), a genome-scale metabolic model of an organism or community that the file does not name. It holds 4 reactions and 7 genes.
The model file names no subsystems; reactions are grouped by the subsystem or pathway that their identifiers have in BiGG, VMH, KEGG or MetaCyc, so a group may be only a fragment of its pathway.

- NAD+ + Octanoyl-CoA (n-C8:0CoA) ⇌ H+ + NADH + Trans-Oct-2-enoyl-CoA in the cytosol. Acyl-CoA dehydrogenase (octanoyl-CoA) (EC 1.3.99.3), no gene assigned. MetaNetX MNXR95310.
- ATP + CoA + Tetradecanoate (n-C14:0) → AMP + Diphosphate + Tetradecanoyl-CoA (n-C14:0CoA) in the cytosol. Fatty acid  CoA ligase  tetradecanoate, encoded by k141_18_12 or k141_22_8 or k141_38_32 or k141_43_57 or k141_6_46. MetaNetX MNXR99145.
- (S)-3-Hydroxybutanoyl-CoA ⇌ (R)-3-Hydroxybutyryl-CoA in the cytosol. 3 hydroxyacyl CoA dehydratase  3 hydroxybutanoyl CoA, encoded by k141_39_73.
- (R)-3-Hydroxybutyryl-CoA + H2O → (R)-3-Hydroxybutanoate + CoA + H+ in the cytosol. R hydroxy acyl CoA thioesterase  C40, encoded by k141_23_41.

Genes: k141_18_12, k141_22_8, k141_38_32, k141_43_57, k141_6_46, k141_39_73, k141_23_41